Cecum.out.p_ctg.gfa.seq.fa.len.linear.fa.bin.510 (ParkinsonLab/ChickenGIT_modeling): adenine and adenosine salvage I
Organism: an organism or community that the file does not name
12 reactions and 3 genes.

1. Adenosine:phosphate alpha-D-ribosyltransferase (rxn01138_c0), EC 2.4.2.1
   Phosphate + Adenosine ⇌ Ribose 1-phosphate + Adenine  (cytosol)
   Genes: sequence_1_320706_321410

2. Deoxyadenosine:orthophosphate ribosyltransferase (rxn01859_c0), EC 2.4.2.1
   Phosphate + Deoxyadenosine ⇌ Adenine + deoxyribose-1-phosphate  (cytosol)
   Genes: sequence_1_320706_321410

3. Deoxyguanosine:orthophosphate ribosyltransferase (rxn01446_c0), EC 2.4.2.2, 2.4.2.4
   Phosphate + Deoxyguanosine ⇌ Guanine + deoxyribose-1-phosphate  (cytosol)
   Genes: sequence_1_320706_321410 or sequence_2_20919_22118

4. GMP:diphosphate 5-phospho-alpha-D-ribosyltransferase (rxn00915_c0), EC 2.4.2.22
   PRPP + Guanine → PPi + H+ + GMP  (cytosol)
   Genes: sequence_1_205523_206095

5. guanosine:phosphate alpha-D-ribosyltransferase (rxn01548_c0), EC 2.4.2.1
   Phosphate + Guanosine ⇌ Ribose 1-phosphate + Guanine  (cytosol)
   Genes: sequence_1_320706_321410

6. inosine:phosphate alpha-D-ribosyltransferase (rxn01358_c0), EC 2.4.2.1
   Phosphate + Inosine ⇌ Ribose 1-phosphate + HYXN  (cytosol)
   Genes: sequence_1_320706_321410

7. Deoxyinosine:orthophosphate ribosyltransferase (rxn01985_c0), EC 2.4.2.2, 2.4.2.4
   Phosphate + Deoxyinosine ⇌ deoxyribose-1-phosphate + HYXN  (cytosol)
   Genes: sequence_1_320706_321410 or sequence_2_20919_22118

8. deoxyuridine:orthophosphate 2-deoxy-D-ribosyltransferase (rxn01799_c0), EC 2.4.2.2, 2.4.2.4
   Phosphate + Deoxyuridine ⇌ Uracil + deoxyribose-1-phosphate  (cytosol)
   Genes: sequence_1_320706_321410 or sequence_2_20919_22118

9. purine-nucleoside:phosphate ribosyltransferase (rxn01684_c0), EC 2.4.2.1
   Phosphate + Nebularine ⇌ Ribose 1-phosphate + Purine  (cytosol)
   Genes: sequence_1_320706_321410

10. N-Ribosylnicotinamide:orthophosphate ribosyltransferase (rxn01646_c0), EC 2.4.2.1
   Phosphate + N-Ribosylnicotinamide → H+ + Ribose 1-phosphate + Nicotinamide  (cytosol)
   Genes: sequence_1_320706_321410

11. Nicotinate D-ribonucleoside:orthophosphate ribosyltransferase (rxn01647_c0), EC 2.4.2.1
   Phosphate + Nicotinate D-ribonucleoside → H+ + Ribose 1-phosphate + Niacin  (cytosol)
   Genes: sequence_1_320706_321410

12. Xanthosine:orthophosphate ribosyltransferase (rxn01649_c0), EC 2.4.2.1
   Phosphate + Xanthosine → Ribose 1-phosphate + XAN  (cytosol)
   Genes: sequence_1_320706_321410